Nucleotide metabolism - Mycobacterium tuberculosis H37Rv
KEGG pathway mtu01232
Organism: Mycobacterium tuberculosis H37Rv (Prokaryotes > Bacteria > Actinomycetota > Mycobacterium)
Derived from the reference map by orthology, which does not show that the pathway is active here.
Class: Pathway map

Deoxyribonucleotide biosynthesis, ADP/GDP/CDP/UDP => dATP/dGTP/dCTP/dUTP (module M00053, complete in this genome)
1. ADP => dADP. dADP + Thioredoxin disulfide + H2O <=> Thioredoxin + ADP (R02017, EC 1.17.4.1). Catalysed by ribonucleoside-diphosphate reductase alpha chain: nrdZ (Rv0570), nrdE (Rv3051c); ribonucleoside-diphosphate reductase beta chain: nrdB (Rv0233), nrdF1 (Rv1981c), nrdF2 (Rv3048c).
2. dADP <=> dATP. ATP + dADP <=> ADP + dATP (R01137, EC 2.7.4.6). Catalysed by nucleoside-diphosphate kinase: ndkA (Rv2445c).
3. New starting compound: GDP => dGDP. dGDP + Thioredoxin disulfide + H2O <=> GDP + Thioredoxin (R02019, EC 1.17.4.1). Catalysed by ribonucleoside-diphosphate reductase alpha chain: nrdZ, nrdE; ribonucleoside-diphosphate reductase beta chain: nrdB, nrdF1, nrdF2.
4. dGDP <=> dGTP. ATP + dGDP <=> ADP + dGTP (R01857, EC 2.7.4.6). Catalysed by nucleoside-diphosphate kinase: ndkA.
5. New starting compound: CDP => dCDP. dCDP + Thioredoxin disulfide + H2O <=> Thioredoxin + CDP (R02024, EC 1.17.4.1). Catalysed by ribonucleoside-diphosphate reductase alpha chain: nrdZ, nrdE; ribonucleoside-diphosphate reductase beta chain: nrdB, nrdF1, nrdF2.
6. dCDP <=> dCTP. ATP + dCDP <=> ADP + dCTP (R02326, EC 2.7.4.6). Catalysed by nucleoside-diphosphate kinase: ndkA.
7. New starting compound: UDP <=> dUDP. dUDP + Thioredoxin disulfide + H2O <=> Thioredoxin + UDP (R02018, EC 1.17.4.1). Catalysed by ribonucleoside-diphosphate reductase alpha chain: nrdZ, nrdE; ribonucleoside-diphosphate reductase beta chain: nrdB, nrdF1, nrdF2.
8. dUDP <=> dUTP. ATP + dUDP <=> ADP + dUTP (R02331, EC 2.7.4.6). Catalysed by nucleoside-diphosphate kinase: ndkA.

Pyrimidine deoxyribonucleotide biosynthesis, UDP => dTTP (module M00938, complete in this genome)
1. UDP <=> dUDP. Reaction R02018 (nrdZ, nrdE, nrdB, nrdF1, nrdF2), as in step 7 of module M00053.
2. dUDP <=> dUTP. Reaction R02331 (ndkA), as in step 8 of module M00053.
3. dUTP => dUMP. dUTP + H2O <=> dUMP + Diphosphate (R02100, EC 3.6.1.23). Catalysed by dUTP diphosphatase: dut (Rv2697c).
4. dUMP => dTMP. dUMP + 5,10-Methylenetetrahydrofolate <=> Dihydrofolate + dTMP (R02101, EC 2.1.1.45). Catalysed by thymidylate synthase: thyA (Rv2764c). Alternatively: 5,10-Methylenetetrahydrofolate + dUMP + NADPH + H+ <=> Tetrahydrofolate + dTMP + NADP+ (R06613, EC 2.1.1.148). Catalysed by thymidylate synthase (FAD): thyX (Rv2754c).
5. dTMP => dTDP. ATP + dTMP <=> ADP + dTDP (R02094, EC 2.7.4.9). Catalysed by dTMP kinase: tmk (Rv3247c).
6. dTDP <=> dTTP. ATP + dTDP <=> ADP + dTTP (R02093, EC 2.7.4.6). Catalysed by nucleoside-diphosphate kinase: ndkA.

Guanine ribonucleotide biosynthesis, IMP => GDP,GTP (module M00050, complete in this genome)
1. IMP => Xanthosine 5'-phosphate. IMP + NAD+ + H2O <=> Xanthosine 5'-phosphate + NADH + H+ (R01130, EC 1.1.1.205). Catalysed by IMP dehydrogenase: guaB3 (Rv3410c), guaB2 (Rv3411c).
2. Xanthosine 5'-phosphate => GMP. ATP + Xanthosine 5'-phosphate + Ammonia <=> AMP + Diphosphate + GMP (R01230, EC 6.3.5.2). Catalysed by GMP synthase (glutamine-hydrolysing): guaA (Rv3396c). Alternatively: ATP + Xanthosine 5'-phosphate + L-Glutamine + H2O <=> AMP + Diphosphate + GMP + L-Glutamate (R01231, EC 6.3.5.2). Catalysed by GMP synthase (glutamine-hydrolysing): guaA.
3. GMP <=> GDP. ATP + GMP <=> ADP + GDP (R00332, EC 2.7.4.8). Catalysed by guanylate kinase: gmk (Rv1389).
4. GDP <=> GTP. ATP + GDP <=> ADP + GTP (R00330, EC 2.7.4.6). Catalysed by nucleoside-diphosphate kinase: ndkA.

Pyrimidine ribonucleotide biosynthesis, UMP => UDP/UTP,CDP/CTP (module M00052, complete in this genome)
1. UMP <=> UDP. ATP + UMP <=> ADP + UDP (R00158, EC 2.7.4.22). Catalysed by uridylate kinase: pyrH (Rv2883c).
2. UDP <=> UTP. ATP + UDP <=> ADP + UTP (R00156, EC 2.7.4.6). Catalysed by nucleoside-diphosphate kinase: ndkA.
3. UTP => CTP. ATP + UTP + Ammonia <=> ADP + Orthophosphate + CTP (R00571, EC 6.3.4.2). Catalysed by CTP synthase: pyrG (Rv1699). Alternatively: ATP + UTP + L-Glutamine + H2O <=> ADP + Orthophosphate + CTP + L-Glutamate (R00573, EC 6.3.4.2). Catalysed by CTP synthase: pyrG.
4. CTP <=> CDP. ATP + CDP <=> ADP + CTP (R00570, EC 2.7.4.6). Catalysed by nucleoside-diphosphate kinase: ndkA.

Adenine ribonucleotide biosynthesis, IMP => ADP,ATP (module M00049, complete in this genome)
1. IMP => N6-(1,2-Dicarboxyethyl)-AMP. GTP + IMP + L-Aspartate <=> GDP + Orthophosphate + N6-(1,2-Dicarboxyethyl)-AMP (R01135, EC 6.3.4.4). Catalysed by adenylosuccinate synthase: purA (Rv0357c).
2. N6-(1,2-Dicarboxyethyl)-AMP => AMP. N6-(1,2-Dicarboxyethyl)-AMP <=> Fumarate + AMP (R01083, EC 4.3.2.2). Catalysed by adenylosuccinate lyase: purB (Rv0777).
3. AMP <=> ADP. ATP + AMP <=> 2 ADP (R00127, EC 2.7.4.3). Catalysed by adenylate kinase: adk (Rv0733).
4. ADP <=> ATP. ATP + NDP <=> ADP + Nucleoside triphosphate (R00331, EC 2.7.4.6). Catalysed by nucleoside-diphosphate kinase: ndkA.

Further reactions
  Adenosine => Inosine. Adenosine + H2O <=> Inosine + Ammonia (R01560, EC 3.5.4.4). Catalysed by adenosine deaminase: add (Rv3313c); purine-nucleoside/S-methyl-5'-thioadenosine phosphorylase / adenosine deaminase: yfiH (Rv2149c).
  Inosine <=> Hypoxanthine. Inosine + Orthophosphate <=> Hypoxanthine + alpha-D-Ribose 1-phosphate (R01863, EC 2.4.2.1). Catalysed by purine-nucleoside phosphorylase: deoD (Rv3307); purine-nucleoside/S-methyl-5'-thioadenosine phosphorylase / adenosine deaminase: yfiH.
  Guanosine <=> Guanine. Guanosine + Orthophosphate <=> Guanine + alpha-D-Ribose 1-phosphate (R02147, EC 2.4.2.1). Catalysed by purine-nucleoside phosphorylase: deoD; purine-nucleoside/S-methyl-5'-thioadenosine phosphorylase / adenosine deaminase: yfiH.
  Adenine <=> AMP. AMP + Diphosphate <=> Adenine + 5-Phospho-alpha-D-ribose 1-diphosphate (R00190, EC 2.4.2.7). Catalysed by adenine phosphoribosyltransferase: apt (Rv2584c).
  Hypoxanthine => IMP. IMP + Diphosphate <=> Hypoxanthine + 5-Phospho-alpha-D-ribose 1-diphosphate (R01132, EC 2.4.2.8). Catalysed by hypoxanthine phosphoribosyltransferase: hpt (Rv3624c).
  GMP => IMP. IMP + Ammonia + NADP+ <=> GMP + NADPH + H+ (R01134, EC 1.7.1.7). Catalysed by GMP reductase: guaB1 (Rv1843c).
  dGTP => Deoxyguanosine. dGTP + H2O <=> Deoxyguanosine + Triphosphate (R01856, EC 3.1.5.1). Catalysed by dGTPase: dgt (Rv2344c).
  Deoxyguanosine <=> Guanine. Deoxyguanosine + Orthophosphate <=> Guanine + 2-Deoxy-D-ribose 1-phosphate (R01969, EC 2.4.2.1). Catalysed by purine-nucleoside phosphorylase: deoD.
  Guanine => GMP. GMP + Diphosphate <=> Guanine + 5-Phospho-alpha-D-ribose 1-diphosphate (R01229, EC 2.4.2.8). Catalysed by hypoxanthine phosphoribosyltransferase: hpt.
  dGMP <=> dGDP. ATP + dGMP <=> ADP + dGDP (R02090, EC 2.7.4.8). Catalysed by guanylate kinase: gmk.
  Uracil => UMP. UMP + Diphosphate <=> Uracil + 5-Phospho-alpha-D-ribose 1-diphosphate (R00966, EC 2.4.2.9). Catalysed by uracil phosphoribosyltransferase: upp (Rv3309c); pyrimidine operon attenuation protein / uracil phosphoribosyltransferase: pyrR (Rv1379).
  CMP <=> CDP. ATP + CMP <=> ADP + CDP (R00512, EC 2.7.4.25). Catalysed by CMP/dCMP kinase: cmk (Rv1712).
  Cytidine => Uridine. Cytidine + H2O <=> Uridine + Ammonia (R01878, EC 3.5.4.5). Catalysed by cytidine deaminase: cdd (Rv3315c).
  dUMP => dUDP. ATP + dUMP <=> ADP + dUDP (R02098, EC 2.7.4.9). Catalysed by dTMP kinase: tmk.
  dCMP <=> dCDP. ATP + dCMP <=> ADP + dCDP (R01665, EC 2.7.4.25). Catalysed by CMP/dCMP kinase: cmk.
  Deoxycytidine => Deoxyuridine. Deoxycytidine + H2O <=> Deoxyuridine + Ammonia (R02485, EC 3.5.4.5). Catalysed by cytidine deaminase: cdd.
  dCTP => dUTP. dCTP + H2O <=> dUTP + Ammonia (R02325, EC 3.5.4.13). Catalysed by dCTP deaminase: dcd (Rv0321).
  Thymidine <=> Thymine. Thymidine + Orthophosphate <=> Thymine + 2-Deoxy-D-ribose 1-phosphate (R01570, EC 2.4.2.4). Catalysed by thymidine phosphorylase: deoA (Rv3314c).
  dTTP => dTMP. dTTP + H2O <=> dTMP + Diphosphate (R11323, EC 3.6.1.9, 3.6.1.-). Catalysed by nucleoside triphosphate diphosphatase: Rv1021; nucleoside triphosphate pyrophosphatase: Rv3282.
  Inosine => Hypoxanthine. Inosine + H2O <=> Hypoxanthine + D-Ribose (R01770, EC 3.2.2.1). Catalysed by purine nucleosidase: iunH (Rv3393).
  Adenosine <=> AMP. ATP + Adenosine <=> ADP + AMP (R00185, EC 2.7.1.20). Catalysed by adenosine kinase: adoK (Rv2202c).
  Adenosine => Adenine. Adenosine + H2O <=> Adenine + D-Ribose (R01245, EC 3.2.2.1). Catalysed by purine nucleosidase: iunH.
  Adenosine <=> Adenine. Adenosine + Orthophosphate <=> Adenine + alpha-D-Ribose 1-phosphate (R01561, EC 2.4.2.1). Catalysed by purine-nucleoside phosphorylase: deoD; purine-nucleoside/S-methyl-5'-thioadenosine phosphorylase / adenosine deaminase: yfiH.
  Xanthine => Xanthosine 5'-phosphate. Xanthosine 5'-phosphate + Diphosphate <=> Xanthine + 5-Phospho-alpha-D-ribose 1-diphosphate (R02142, EC 2.4.2.8). Catalysed by hypoxanthine phosphoribosyltransferase: hpt.
  Xanthosine => Xanthine. Xanthosine + H2O <=> Xanthine + D-Ribose (R02143, EC 3.2.2.1). Catalysed by purine nucleosidase: iunH.
  Xanthosine <=> Xanthine. Xanthosine + Orthophosphate <=> Xanthine + alpha-D-Ribose 1-phosphate (R02297, EC 2.4.2.1). Catalysed by purine-nucleoside phosphorylase: deoD.
  ATP => AMP. ATP + H2O <=> AMP + Diphosphate (R00087, EC 3.6.1.9). Catalysed by nucleoside triphosphate diphosphatase: Rv1021.
  GTP => GMP. GTP + H2O <=> GMP + Diphosphate (R00426, EC 3.6.1.9). Catalysed by nucleoside triphosphate diphosphatase: Rv1021.
  UTP => UMP. UTP + H2O <=> UMP + Diphosphate (R00662, EC 3.6.1.9, 3.6.1.-). Catalysed by nucleoside triphosphate diphosphatase: Rv1021; nucleoside triphosphate pyrophosphatase: Rv3282.
  CTP => CMP. CTP + H2O <=> CMP + Diphosphate (R00515, EC 3.6.1.9, 3.6.1.-). Catalysed by nucleoside triphosphate diphosphatase: Rv1021; nucleoside triphosphate pyrophosphatase: Rv3282.
  Guanosine => Guanine. Guanosine + H2O <=> Guanine + D-Ribose (R01677, EC 3.2.2.1). Catalysed by purine nucleosidase: iunH.
  XTP => Xanthosine 5'-phosphate. XTP + H2O <=> Xanthosine 5'-phosphate + Diphosphate (R02720, EC 3.6.1.66). Catalysed by XTP/dITP diphosphohydrolase: Rv1341.
  dIDP <=> dITP. ATP + dIDP <=> ADP + dITP (R03530, EC 2.7.4.6). Catalysed by nucleoside-diphosphate kinase: ndkA.
  dITP => 2'-Deoxyinosine 5'-phosphate. dITP + H2O <=> 2'-Deoxyinosine 5'-phosphate + Diphosphate (R03531, EC 3.6.1.66). Catalysed by XTP/dITP diphosphohydrolase: Rv1341.
  Deoxyinosine <=> Hypoxanthine. Deoxyinosine + Orthophosphate <=> Hypoxanthine + 2-Deoxy-D-ribose 1-phosphate (R02748, EC 2.4.2.1). Catalysed by purine-nucleoside phosphorylase: deoD.
  IDP <=> ITP. ATP + IDP <=> ADP + ITP (R00722, EC 2.7.4.6). Catalysed by nucleoside-diphosphate kinase: ndkA.
  dAMP <=> dADP. ATP + dAMP <=> ADP + dADP (R01547, EC 2.7.4.3). Catalysed by adenylate kinase: adk.
  Deoxyadenosine => Deoxyinosine. Deoxyadenosine + H2O <=> Deoxyinosine + Ammonia (R02556, EC 3.5.4.4). Catalysed by adenosine deaminase: add.
  Deoxyadenosine <=> Adenine. Deoxyadenosine + Orthophosphate <=> Adenine + 2-Deoxy-D-ribose 1-phosphate (R02557, EC 2.4.2.1). Catalysed by purine-nucleoside phosphorylase: deoD.

Modules complete in this genome
  Adenine ribonucleotide biosynthesis, IMP => ADP,ATP (M00049)
  Guanine ribonucleotide biosynthesis, IMP => GDP,GTP (M00050)
  Pyrimidine ribonucleotide biosynthesis, UMP => UDP/UTP,CDP/CTP (M00052)
  Deoxyribonucleotide biosynthesis, ADP/GDP/CDP/UDP => dATP/dGTP/dCTP/dUTP (M00053)
  Pyrimidine deoxyribonucleotide biosynthesis, UDP => dTTP (M00938)
